One subsystem of bin31.fa_assembly.RAST.mdl (vicru93/Community-scale-metabolic-modelling-in-AD), a genome-scale metabolic model of an organism or community that the file does not name: 5 reactions and 12 genes.
The model file names no subsystems; reactions are grouped by the subsystem or pathway that their identifiers have in BiGG, VMH, KEGG or MetaCyc, so a group may be only a fragment of its pathway.

reaction | equation | compartment | EC | gene rule | PMID
2-deoxy-D-ribose-5-phosphate acetaldehyde-lyase (D-glyceraldehyde-3-phosphate-forming) | deoxyribose-5-phosphate <=> Acetaldehyde + Glyceraldehyde3-phosphate | cytosol | 4.1.2.4 | bin31.fa_assembly.RAST.CDS.2067 and bin31.fa_assembly.RAST.CDS.2067_mRNA | -
Sedoheptulose-7-phosphate:D-glyceraldehyde-3-phosphate glycolaldehyde transferase | Glyceraldehyde3-phosphate + Sedoheptulose7-phosphate <=> ribose-5-phosphate + D-Xylulose5-phosphate | cytosol | 2.2.1.1 | bin31.fa_assembly.RAST.CDS.1462 and bin31.fa_assembly.RAST.CDS.1462_mRNA | -
D-ribose-5-phosphate aldose-ketose-isomerase | ribose-5-phosphate <=> D-Ribulose5-phosphate | cytosol | 5.3.1.6 | bin31.fa_assembly.RAST.CDS.1239 and bin31.fa_assembly.RAST.CDS.1239_mRNA | -
D-arabino-hex-3-ulose-6-phosphate formaldehyde-lyase (D-ribulose-5-phosphate-forming) | Formaldehyde + D-Ribulose5-phosphate <=> D-arabino-6-Phospho-hex-3-ulose | cytosol | 4.1.2.43 | bin31.fa_assembly.RAST.CDS.61 or bin31.fa_assembly.RAST.CDS.431 | -
ATP:D-ribose-5-phosphate diphosphotransferase | ATP + ribose-5-phosphate <=> AMP + H+ + PRPP | cytosol | 2.7.6.1 | bin31.fa_assembly.RAST.CDS.933 and bin31.fa_assembly.RAST.CDS.2198_mRNA and bin31.fa_assembly.RAST.CDS.2198 and bin31.fa_assembly.RAST.CDS.933_mRNA | -

Subsystem: Pentose phosphate pathway